One subsystem of Bacteroides fragilis 638R (cgj-tang/MAMBO_MCMC_run), a genome-scale metabolic model of Bacteroides fragilis 638R: 3 reactions and 7 genes.
The model file names no subsystems; reactions are grouped by the subsystem or pathway that their identifiers have in BiGG, VMH, KEGG or MetaCyc, so a group may be only a fragment of its pathway.

reaction | equation | compartment | EC | gene rule | PMID
D-Fructose 1-phosphate D-glyceraldehyde-3-phosphate-lyase | D-Fructose 1-phosphate ⇌ Dihydroxyacetone phosphate + D-Glyceraldehyde | cytosol | 4.1.2.13 | 862962.26.peg.3267 [g268] | -
GDP-L-fucose synthase | GDP-4-dehydro-6-deoxy-alpha-D-mannose(2-) + H+ + NADPH → GDP-L-fucose(2-) + NADP+ | cytosol | 1.1.1.271 | 862962.26.peg.1877 [g324] | -
Alpha-galactosidase (EC 3.2.1.22) | H2O + mannotriose (beta-1,4) ⇌ D-Galactose + Melibiose | cytosol | 3.2.1.22 | 862962.26.peg.1512 [g311] or 862962.26.peg.284 [g312] or 862962.26.peg.290 [g313] or 862962.26.peg.4462 [g314] or 862962.26.peg.560 [g315] | -

Subsystem: Fructose and mannose metabolism